A KEGG organism pathway
Organism: Microbacterium sp. A8/3-1 (Prokaryotes > Bacteria > Actinomycetota > Microbacterium)
Genes are placed on KEGG's reference pathway by orthology. The organism may not use every step.
Only part of this genome's gene assignments is listed here.

[Reactions]
  L-Glutamate => L-Glutamyl-tRNA(Glu). tRNA(Glu) + L-Glutamate + ATP <=> L-Glutamyl-tRNA(Glu) + Diphosphate + AMP (R05578, EC 6.1.1.17). Catalysed by glutamyl-tRNA synthetase: gltX (ABS642_04975).
  GTP => 2,5-Diamino-6-(5-phospho-D-ribosylamino)pyrimidin-4(3H)-one. GTP + 4 H2O <=> Formate + 2,5-Diamino-6-(5-phospho-D-ribosylamino)pyrimidin-4(3H)-one + 2 Orthophosphate (R00425, EC 3.5.4.25). Catalysed by 3,4-dihydroxy 2-butanone 4-phosphate synthase / GTP cyclohydrolase II: ribA (ABS642_07340).
  D-Ribulose 5-phosphate => L-3,4-Dihydroxybutan-2-one 4-phosphate. D-Ribulose 5-phosphate <=> L-3,4-Dihydroxybutan-2-one 4-phosphate + Formate (R07281, EC 4.1.99.12). Catalysed by 3,4-dihydroxy 2-butanone 4-phosphate synthase / GTP cyclohydrolase II: ribA.
  Thiamin monophosphate => Thiamin diphosphate. ATP + Thiamin monophosphate <=> ADP + Thiamin diphosphate (R00617, EC 2.7.4.16). Catalysed by thiamine-monophosphate kinase: thiL (ABS642_04810).
  6-(Hydroxymethyl)-7,8-dihydropterin => Dihydropteroate. 6-(Hydroxymethyl)-7,8-dihydropterin + 4-Aminobenzoate <=> Dihydropteroate + H2O (R03066, EC 2.5.1.15). Catalysed by dihydropteroate synthase: folP (ABS642_11255).
  6-Hydroxymethyl-7,8-dihydropterin diphosphate => Dihydropteroate. 6-Hydroxymethyl-7,8-dihydropterin diphosphate + 4-Aminobenzoate <=> Diphosphate + Dihydropteroate (R03067, EC 2.5.1.15). Catalysed by dihydropteroate synthase: folP.
  Orotate + 5-Phospho-alpha-D-ribose 1-diphosphate => Orotidine 5'-phosphate. Orotidine 5'-phosphate + Diphosphate <=> Orotate + 5-Phospho-alpha-D-ribose 1-diphosphate (R01870, EC 2.4.2.10). Catalysed by orotate phosphoribosyltransferase: pyrE (ABS642_16880).
  D-Ribose 5-phosphate + D-Glyceraldehyde 3-phosphate + L-Glutamine => Pyridoxal phosphate. D-Ribose 5-phosphate + D-Glyceraldehyde 3-phosphate + L-Glutamine <=> Pyridoxal phosphate + L-Glutamate + 3 H2O + Orthophosphate (R10089, EC 4.3.3.6). Catalysed by pyridoxal 5'-phosphate synthase pdxS subunit: pdxS (ABS642_03550).
  Enzyme N6-(dihydrolipoyl)lysine <=> Enzyme N6-(lipoyl)lysine. Enzyme N6-(dihydrolipoyl)lysine + NAD+ <=> Enzyme N6-(lipoyl)lysine + NADH + H+ (R07618, EC 1.8.1.4). Catalysed by dihydrolipoyl dehydrogenase: lpdA (ABS642_01650), lpdA (ABS642_03190).
  L-Methionine => S-Adenosyl-L-methionine. Orthophosphate + Diphosphate + S-Adenosyl-L-methionine <=> ATP + L-Methionine + H2O (R00177, EC 2.5.1.6). Catalysed by S-adenosylmethionine synthetase: metK (ABS642_03780).

[Other genes on the map]
  folK (ABS642_11245): 2-amino-4-hydroxy-6-hydroxymethyldihydropteridine diphosphokinase [K00950; EC 2.7.6.3]

This pathway is Biosynthesis of cofactors - Microbacterium sp. A8/3-1.
KEGG pathway mian01240
Class: Pathway map
